One subsystem of Path2Models BMID000000140862, a genome-scale metabolic model of Helicobacter pylori (strain B38): 3 reactions and 1 gene.
The model assigns no subsystems; reactions are grouped by the KEGG pathway of their KEGG reaction, so a group may be only a fragment of its pathway. Arrows are two-way because the pipeline did not curate directions.

1. R05657, EC 2.1.1.-
   1-phenanthrol + CH3-R ⇌ L-argininium(1+) + 1-methoxyphenanthrene  (intracellular)
   Genes: HELPY_0547

2. R09180, EC 2.1.1.-
   CH3-R + 1-Hydroxy-6-methoxypyrene ⇌ 1,6-Dimethoxypyrene + L-argininium(1+)  (intracellular)
   Genes: HELPY_0547

3. R09177, EC 2.1.1.-
   H(+) + S-adenosyl-L-homocysteine + 1-Methoxypyrene ⇌ S-adenosyl-L-methionine + 1-Hydroxypyrene  (intracellular)
   Genes: HELPY_0547

Subsystem: Polycyclic aromatic hydrocarbon degradation